One subsystem of Path2Models BMID000000141331, a genome-scale metabolic model of Bifidobacterium animalis subsp. lactis (strain AD011): 26 reactions and 21 genes.
The model assigns no subsystems; reactions are grouped by the KEGG pathway of their KEGG reaction, so a group may be only a fragment of its pathway. Arrows are two-way because the pipeline did not curate directions.

1. UDP-glucose 4-epimerase, EC 5.1.3.2
   UDP-D-glucose(2-) ⇌ UDP-alpha-D-galactose  (intracellular)
   Genes: BLA_0437

2. UDP-glucose:alpha-D-galactose-1-phosphate uridylyltransferase, EC 2.7.7.12
   alpha-D-galactose 1-phosphate(2-) + UDP-D-glucose(2-) ⇌ alpha-D-glucose 1-phosphate(2-) + UDP-alpha-D-galactose  (intracellular)
   Genes: BLA_0556

3. alpha-D-Glucose 1-phosphate 1,6-phosphomutase, EC 5.4.2.10, 5.4.2.2, 5.4.2.5, 5.4.2.6, 5.4.2.8
   alpha-D-glucose 6-phosphate(2-) ⇌ alpha-D-glucose 1-phosphate(2-)  (intracellular)
   Genes: BLA_0403

4. UTP:alpha-D-glucose-1-phosphate uridylyltransferase, EC 2.7.7.9
   H(+) + diphosphate(3-) + UDP-D-glucose(2-) ⇌ H(+) + UTP (3-) + alpha-D-glucose 1-phosphate(2-)  (intracellular)
   Genes: BLA_1330

5. ATP:alpha-D-glucose-1-phosphate adenylyltransferase, EC 2.7.7.27
   H(+) + ATP + alpha-D-glucose 1-phosphate(2-) ⇌ diphosphate(3-) + ADP-D-glucose  (intracellular)
   Genes: BLA_1428

6. GTP:alpha-D-mannose-1-phosphate guanylyltransferase, EC 2.7.7.13
   H(+) + GTP + alpha-D-mannose 1-phosphate(2-) ⇌ diphosphate(3-) + GDP-alpha-D-mannose  (intracellular)
   Genes: BLA_0278

7. GDP:D-mannose-1-phosphate guanylyltransferase, EC 2.7.7.22
   H(+) + GDP-alpha-D-mannose + phosphate ⇌ H(+) + GDP(2-) + alpha-D-mannose 1-phosphate(2-)  (intracellular)
   Genes: BLA_0278

8. UTP:N-acetyl-alpha-D-glucosamine-1-phosphate uridylyltransferase, EC 2.7.7.23
   H(+) + diphosphate(3-) + UDP-N-acetyl-alpha-D-glucosamine(2-) ⇌ H(+) + UTP (3-) + N-acetyl-alpha-D-glucosamine 1-phosphate(2-)  (intracellular)
   Genes: BLA_1269

9. Acetyl-CoA:D-glucosamine-1-phosphate N-acetyltransferase, EC 2.3.1.157
   H(+) + CoA + N-acetyl-alpha-D-glucosamine 1-phosphate(2-) ⇌ acetyl-CoA(4-) + alpha-D-glucosamine 1-phosphate(1-)  (intracellular)
   Genes: BLA_1269

10. D-Glucosamine 1-phosphate 1,6-phosphomutase, EC 5.4.2.10, 5.4.2.2
   alpha-D-glucosamine 1-phosphate(1-) ⇌ 2-ammonio-2-deoxy-D-glucopyranose 6-phosphate(1-)  (intracellular)
   Genes: BLA_0531

11. L-glutamine:D-fructose-6-phosphate isomerase (deaminating), EC 2.6.1.16
   L-glutamine zwitterion + beta-D-fructofuranose 6-phosphate(2-) ⇌ 2-ammonio-2-deoxy-D-glucopyranose 6-phosphate(1-) + L-glutamate  (intracellular)
   Genes: BLA_1086 or BLA_1515

12. D-glucosamine-6-phosphate aminohydrolase (ketol isomerizing), EC 3.5.99.6
   H2O + 2-ammonio-2-deoxy-D-glucopyranose 6-phosphate(1-) ⇌ NH4(+) + beta-D-fructofuranose 6-phosphate(2-)  (intracellular)
   Genes: BLA_1515 or BLA_1086

13. alpha-D-Glucose 6-phosphate ketol-isomerase, EC 5.3.1.9
   beta-D-fructofuranose 6-phosphate(2-) ⇌ alpha-D-glucose 6-phosphate(2-)  (intracellular)
   Genes: BLA_0279

14. Polyphosphate:D-glucose 6-phosphotransferase, EC 2.7.1.63
   an oligophosphate + alpha-D-glucose ⇌ an oligophosphate + alpha-D-glucose 6-phosphate(2-)  (intracellular)
   Genes: BLA_1218

15. ATP:alpha-D-glucose 6-phosphotransferase, EC 2.7.1.1, 2.7.1.2
   H(+) + alpha-D-glucose 6-phosphate(2-) + ADP ⇌ ATP + alpha-D-glucose  (intracellular)
   Genes: BLA_1218

16. ATP:D-fructose 6-phosphotransferase, EC 2.7.1.1, 2.7.1.4
   H(+) + ADP + beta-D-fructofuranose 6-phosphate(2-) ⇌ beta-D-fructofuranose + ATP  (intracellular)
   Genes: BLA_0756

17. D-mannose-6-phosphate aldose-ketose-isomerase, EC 5.3.1.8
   beta-D-fructofuranose 6-phosphate(2-) ⇌ D-mannopyranose 6-phosphate(2-)  (intracellular)
   Genes: BLA_0426

18. UTP:alpha-D-galactose-1-phosphate uridylyltransferase, EC 2.7.7.10
   H(+) + diphosphate(3-) + UDP-alpha-D-galactose ⇌ H(+) + UTP (3-) + alpha-D-galactose 1-phosphate(2-)  (intracellular)
   Genes: BLA_0556

19. ATP:D-galactose 1-phosphotransferase, EC 2.7.1.6
   H(+) + alpha-D-galactose 1-phosphate(2-) + ADP ⇌ ATP + D-galactopyranose  (intracellular)
   Genes: BLA_0555

20. Phosphoenolpyruvate:UDP-N-acetyl-D-glucosamine 1-carboxyvinyl-transferase, EC 2.5.1.7
   UDP-N-acetyl-alpha-D-glucosamine(2-) + phosphoenolpyruvate ⇌ UDP-N-acetyl-3-O-(1-carboxylatovinyl)-alpha-D-glucosamine + phosphate  (intracellular)
   Genes: BLA_0233

21. UDP-N-acetylmuramate:NADP+ oxidoreductase, EC 1.1.1.158
   H(+) + NADH(2-) + UDP-N-acetyl-3-O-(1-carboxylatovinyl)-alpha-D-glucosamine ⇌ UDP-N-acetyl-alpha-D-muramate + NAD(+)  (intracellular)
   Genes: BLA_0345

22. UDP-glucose:NAD+ 6-oxidoreductase, EC 1.1.1.22
   H2O + UDP-D-glucose(2-) + 2 NAD(+) ⇌ 3 H(+) + 2 NADH(2-) + UDP-alpha-D-glucuronate(3-)  (intracellular)
   Genes: BLA_0593

23. UDP-N-acetylmuramate:NADP+ oxidoreductase, EC 1.1.1.158
   H(+) + UDP-N-acetyl-3-O-(1-carboxylatovinyl)-alpha-D-glucosamine + NADPH ⇌ NADP(+) + UDP-N-acetyl-alpha-D-muramate  (intracellular)
   Genes: BLA_0345

24. chitobiose N-acetylglucosaminohydrolase, EC 3.2.1.52
   N,N'-diacetylchitobiose + H2O ⇌ 2 N-acetyl-D-glucosamine  (intracellular)
   Genes: BLA_1021

25. D-xylose xylohydrolase, EC 3.2.1.37
   H2O + 1,4-beta-D-Xylan ⇌ D-xylose + 1,4-beta-D-Xylan  (intracellular)
   Genes: BLA_1048

26. alpha-L-arabinan arabinofuranohydrolase, EC 3.2.1.55
   H2O + Arabinan ⇌ L-arabinopyranose + Arabinan  (intracellular)
   Genes: BLA_0055

Genes: BLA_0279, BLA_0403, BLA_1218, BLA_1330, BLA_0593, BLA_0756, BLA_0426, BLA_0278, BLA_0437, BLA_0556, BLA_0555, BLA_1086, BLA_1515, BLA_1048, BLA_1428, BLA_1269, BLA_0531, BLA_0233, BLA_0345, BLA_1021, BLA_0055

Subsystem: Amino sugar and nucleotide sugar metabolism